Tepidimicrobiaceae_MAG_05__testmultiplegenomes_RAST_fbamodel_SEED_model (TheMEMOLab/SalmonMicrobialGenomeAtlas_SMGA): Porphyrin and chlorophyll metabolism
Organism: an organism or community that the file does not name
16 reactions and 6 genes.
The model file names no subsystems; reactions are grouped by the subsystem or pathway that their identifiers have in BiGG, VMH, KEGG or MetaCyc, so a group may be only a fragment of its pathway.

1. ATP:cob(I)yrinic acid-a,c-diamide Cobeta-adenosyltransferase (rxn03535_c0), EC 2.5.1.17
   ATP + H+ + Cob(I)yrinate diamide → Triphosphate + Adenosyl cobyrinate diamide  (cytosol_0)
   Genes: Tepidimicrobiaceae_MAG_05__testmultiplegenomes.RAST.CDS.1000 or Tepidimicrobiaceae_MAG_05__testmultiplegenomes.RAST.CDS.1397

2. adenosylcobyric acid synthase (glutamine-hydrolysing) (rxn03540_c0), EC 6.3.5.10
   4 H2O + 4 ATP + 4 L-Glutamine + Adenosyl cobyrinate diamide → 4 ADP + 4 Phosphate + 4 L-Glutamate + 4 H+ + Adenosylcobyric acid  (cytosol_0)
   Genes: Tepidimicrobiaceae_MAG_05__testmultiplegenomes.RAST.CDS.474 or Tepidimicrobiaceae_MAG_05__testmultiplegenomes.RAST.CDS.2163

3. ATP:cobinamide Cobeta-adenosyltransferase (rxn05029_c0), EC 2.5.1.17
   ATP + H+ + Cobinamide → Triphosphate + Adenosyl cobinamide  (cytosol_0)
   Genes: Tepidimicrobiaceae_MAG_05__testmultiplegenomes.RAST.CDS.1000 or Tepidimicrobiaceae_MAG_05__testmultiplegenomes.RAST.CDS.1397

4. Adenosyl cobinamide kinase (rxn03536_c0), EC 2.7.1.156
   ATP + Adenosyl cobinamide → ADP + H+ + Adenosyl cobinamide phosphate  (cytosol_0)
   Genes: Tepidimicrobiaceae_MAG_05__testmultiplegenomes.RAST.CDS.471

5. Adenosyl cobinamide phosphate guanyltransferase (rxn03537_c0), EC 2.7.7.62
   GTP + Adenosyl cobinamide phosphate → PPi + H+ + Adenosylcobinamide-GDP  (cytosol_0)
   Genes: Tepidimicrobiaceae_MAG_05__testmultiplegenomes.RAST.CDS.471

6. Adenosylcobalamin 5'-phosphate synthase (rxn03538_c0), EC 2.7.8.26
   alpha-Ribazole + Adenosylcobinamide-GDP ⇌ H+ + GMP + Calomide  (cytosol_0)
   Genes: Tepidimicrobiaceae_MAG_05__testmultiplegenomes.RAST.CDS.472

7. rxn04413 (rxn04413_c0), EC 2.7.1.156
   GTP + Adenosyl cobinamide → GDP + H+ + Adenosyl cobinamide phosphate  (cytosol_0)
   Genes: Tepidimicrobiaceae_MAG_05__testmultiplegenomes.RAST.CDS.471

8. ATP:cob(I)alamin Co-beta-adenosyltransferase (rxn01084_c0), EC 2.5.1.17
   ATP + Cbl → Calomide + Triphosphate  (cytosol_0)
   Genes: Tepidimicrobiaceae_MAG_05__testmultiplegenomes.RAST.CDS.1000 or Tepidimicrobiaceae_MAG_05__testmultiplegenomes.RAST.CDS.1397

9. Nicotinate nucleotide dimethylbenzimidazole phospho D ribosyltransferase (rxn02897_c0), EC 2.4.2.21
   Nicotinate ribonucleotide + Dimethylbenzimidazole → alpha-Ribazole 5'-phosphate + Niacin + H+  (cytosol_0)
   Genes: unknown gene

10. alpha-ribazole 5-phosphate phosphatase (rxn03150_c0), EC 3.1.3.73
   H2O + alpha-Ribazole 5'-phosphate → Phosphate + alpha-Ribazole  (cytosol_0)
   Genes: unknown gene

11. 5 aminolevulinate hydro lyase adding 5 aminolevulinate and cyclizing porphobilinogen forming (rxn00029_c0), EC 4.2.1.24
   2 5-Aminolevulinate → 2 H2O + Porphobilinogen + H+  (cytosol_0)
   Genes: unknown gene

12. porphobilinogen 4 2 carboxyethyl 3 carboxymethylpyrrol 2 ylmethyltransferase hydrolysing (rxn00060_c0), EC 2.5.1.61, 4.3.1.8
   H2O + 4 Porphobilinogen → 4 NH3 + Hydroxymethylbilane  (cytosol_0)
   Genes: unknown gene

13. Hydroxymethylbilane hydro-lyase(cyclizing) (rxn02264_c0), EC 4.2.1.75
   Hydroxymethylbilane → UroporphyrinogenIII + H2O  (cytosol_0)
   Genes: unknown gene

14. S-Adenosyl-L-methionine:uroporphyrin-III C-methyltransferase (rxn02287_c0), EC 2.1.1.107
   2 S-Adenosyl-L-methionine + UroporphyrinogenIII → H+ + Precorrin 2 + 2 S-Adenosyl-homocysteine  (cytosol_0)
   Genes: unknown gene

15. S-Adenosyl-L-methionine:uroporphyrin-III C-methyltransferase (rxn02774_c0), EC 1.3.1.76
   NAD + Precorrin 2 → NADH + Sirohydrochlorin + 2 H+  (cytosol_0)
   Genes: unknown gene

16. S-Adenosyl-L-methionine:uroporphyrin-III C-methyltransferase (rxn02056_c0), EC 4.99.1.4
   Sirohydrochlorin + Fe2+ → Siroheme + 2 H+  (cytosol_0)
   Genes: unknown gene

Genes: Tepidimicrobiaceae_MAG_05__testmultiplegenomes.RAST.CDS.1000, Tepidimicrobiaceae_MAG_05__testmultiplegenomes.RAST.CDS.1397, Tepidimicrobiaceae_MAG_05__testmultiplegenomes.RAST.CDS.471, Tepidimicrobiaceae_MAG_05__testmultiplegenomes.RAST.CDS.474, Tepidimicrobiaceae_MAG_05__testmultiplegenomes.RAST.CDS.2163, Tepidimicrobiaceae_MAG_05__testmultiplegenomes.RAST.CDS.472